2702.422 (emmamglass/bacterialvaginosis_interactions): Phenylalanine, tyrosine and tryptophan biosynthesis
Organism: Gardnerella vaginalis
14 reactions and 14 genes.
The model file names no subsystems; reactions are grouped by the subsystem or pathway that their identifiers have in BiGG, VMH, KEGG or MetaCyc, so a group may be only a fragment of its pathway.
The model names genes by KEGG entries, such as gvg:HMPREF0421_21086. These are probably homologs, not this organism's own genes.

1. ATP:shikimate 3-phosphotransferase, EC 2.7.1.71
   Shikimate + ATP <=> 3-phosphoshikimate + ADP + H+  (cytosol)
   Genes: gvg:HMPREF0421_21086

2. 3-Phosphoshikimate 1-Carboxyvinyltransferase, EC 2.5.1.19
   Phosphoenolpyruvate + 3-phosphoshikimate => 5-O--1-Carboxyvinyl-3-phosphoshikimate + Phosphate  (cytosol)
   Genes: gvh:HMPREF9231_0977

3. Chorismate Synthase, EC 4.2.3.5
   5-O--1-Carboxyvinyl-3-phosphoshikimate => Phosphate + Chorismate  (cytosol)
   Genes: gvg:HMPREF0421_21087

4. Chorismate Mutase, EC 5.4.99.5
   Chorismate => Prephenate  (cytosol)
   Genes: gvh:HMPREF9231_1339 or gvh:HMPREF9231_0415 or jar:G7057_06415

5. Prephenate Dehydratase, EC 4.2.1.51, 4.2.1.91
   Prephenate + H+ => H2O + CO2 + Phenylpyruvate  (cytosol)
   Genes: vbr:A6E01_16510 or gvh:HMPREF9231_0415 or bbay:A4V04_08065

6. Prephenate Dehydrogenase, EC 1.3.1.12
   NAD + Prephenate => NADH + CO2 + p-hydroxyphenylpyruvate  (cytosol)
   Genes: gvh:HMPREF9231_0416

7. Shikimate 5-Dehydrogenase, EC 1.1.1.25, 1.1.1.282
   NADP + Shikimate <=> 3-Dehydroshikimate + NADPH + H+  (cytosol)
   Genes: ptp:RCA23_c30470 or gvg:HMPREF0421_20764

8. 3-DEHYDROQUINATE-DEHYDRATASE-RXN, EC 4.2.1.10
   5-Dehydroquinate <=> H2O + 3-Dehydroshikimate  (cytosol)
   Genes: gvg:HMPREF0421_21085

9. Dahpsyn-Rxn.N, EC 2.5.1.54, 4.1.2.15
   H2O + Phosphoenolpyruvate + D-Erythrose4-phosphate => Phosphate + DAHP  (cytosol)
   Genes: gvg:HMPREF0421_20347

10. 3-Dehydroquinate-Synthase-Rxn.D, EC 4.2.3.4
   DAHP => 5-Dehydroquinate + Phosphate  (cytosol)
   Genes: gvg:HMPREF0421_21086

11. ANPRT, EC 2.4.2.18
   Anthranilate + PRPP => N-5-phosphoribosyl-anthranilate + PPi + H+  (cytosol)
   Genes: daa:AKL17_1428

12. N-(5-Phospho-beta-D-ribosyl)anthranilate ketol-isomerase, EC 5.3.1.24
   N-5-phosphoribosyl-anthranilate <=> 1-(2-carboxyphenylamino)-1-deoxyribulose 5-phosphate  (cytosol)

13. 1-(2-Carboxyphenylamino)-1-Deoxy-D-Ribulose-5-Phosphate Carboxy-Lyase(Cyclizing), EC 4.1.1.48
   1-(2-carboxyphenylamino)-1-deoxyribulose 5-phosphate + H+ => Indoleglycerol phosphate + H2O + CO2  (cytosol)

14. L-Arogenate hydro-lyase (decarboxylating), EC 4.2.1.51, 4.2.1.91
   Pretyrosine + H+ => H2O + CO2 + L-Phenylalanine  (cytosol)
   Genes: vbr:A6E01_16510 or gvh:HMPREF9231_0415 or bbay:A4V04_08065

Genes: gvg:HMPREF0421_21086, ptp:RCA23_c30470, gvg:HMPREF0421_20764, gvh:HMPREF9231_0977, gvg:HMPREF0421_20347, daa:AKL17_1428, vbr:A6E01_16510, gvh:HMPREF9231_0415, bbay:A4V04_08065, gvh:HMPREF9231_1339, jar:G7057_06415, gvh:HMPREF9231_0416, gvg:HMPREF0421_21087, gvg:HMPREF0421_21085